Generated by homology with MetaCyc database (JunGeng/Microbiota-D3): gallate degradation III (anaerobic)
Organism: Faecalibacterium prausnitzii
4 reactions and 4 genes.

1. acetate kinase (ACETATEKIN-RXN), EC 2.7.2.1
   acetate + ATP <-> acetyl phosphate + ADP  (system)
   Genes: WP_005934505.1
   Rhea 11355; KEGG R00315

2. phosphate acetyltransferase;phosphotransacetylase (PHOSACETYLTRANS-RXN), EC 2.3.1.8
   acetyl-CoA + phosphate <-> acetyl phosphate + CoA  (system)
   Genes: WP_005931805.1
   Rhea 19524; KEGG R00230

3. butyryl-CoA dehydrogenase;butanoyl-CoA dehydrogenase (BUTYRYL-COA-DEHYDROGENASE-RXN), EC 1.3.8.1
   butanoyl-CoA + ETF-Oxidized + H+ <-> crotonyl-CoA + ETF-Reduced  (system)
   Genes: WP_005932748.1
   Evidence: PMID 13130521, 13319294, 13130522, 7601336
   Rhea 24006; KEGG R01178

4. crotonyl-CoA hydratase;(S)-3-hydroxybutanoyl-CoA hydratase;crotonase;(S)-3-hydroxybutanoyl-CoA hydro-lyase (crotonoyl-CoA-forming);3-hydroxybutyryl-CoA dehydratase (RXN-11667), EC 4.2.1.150
   (S)-3-hydroxybutanoyl-CoA <-> crotonyl-CoA + H2O  (system)
   Genes: WP_005932744.1
   Rhea 26561; KEGG R03026

Genes: WP_005934505.1, WP_005932748.1, WP_005932744.1, WP_005931805.1